Nucleotide Salvage Pathway in Escherichia coli str. K-12 substr. MG1655
Subsystem of iML1515_NMN_heterolactic_anaerobic (SystemsBioinformatics/CatProductsAnalysis), a genome-scale metabolic model of Escherichia coli str. K-12 substr. MG1655. It holds 150 reactions and 99 genes.
The model file names no subsystems; reactions are grouped by the subsystem or pathway that their identifiers have in BiGG, VMH, KEGG or MetaCyc, so a group may be only a fragment of its pathway.

1. Nucleoside diphosphatase  GDP (NDP3), EC 3.6.1.6, 3.6.1.5, 3.6.1.42
   GDP + H2O -> GMP + H+ + Phosphate  (cytosol)
   Genes: nudJ or yibQ

2. 5'-nucleotidase (GMP) (NTD9), EC 3.1.3.5
   GMP + H2O -> Guanosine + Phosphate  (cytosol)
   Genes: umpG or yrfG or yfdR or umpH

3. Purine-nucleoside phosphorylase (Guanosine) (PUNP3), EC 2.4.2.15, 2.4.2.1
   Guanosine + Phosphate <-> Guanine + Alpha-D-Ribose 1-phosphate  (cytosol)
   Genes: xapA or deoD

4. Guanine deaminase (GUAD), EC 3.5.4.3
   Guanine + H2O + H+ -> Ammonium + Xanthine  (cytosol)
   Genes: guaD

5. Xanthine phosphoribosyltransferase (XPPT), EC 2.4.2.8, 2.4.2.22
   5-Phospho-alpha-D-ribose 1-diphosphate + Xanthine -> Diphosphate + Xanthosine 5'-phosphate  (cytosol)
   Genes: gpt

6. 5'-nucleotidase (XMP) (NTD10), EC 3.1.3.5
   H2O + Xanthosine 5'-phosphate -> Phosphate + Xanthosine  (cytosol)
   Genes: umpG

7. Purine-nucleoside phosphorylase (Xanthosine) (PUNP7), EC 2.4.2.1, 2.4.2.-
   Phosphate + Xanthosine <-> Alpha-D-Ribose 1-phosphate + Xanthine  (cytosol)
   Genes: xapA

8. Pyrimidine-nucleoside phosphorylase (uracil) (PYNP2r), EC 2.4.2.3, 2.4.2.2
   Phosphate + Uridine <-> Alpha-D-Ribose 1-phosphate + Uracil  (cytosol)
   Genes: udp

9. Purine-nucleoside phosphorylase (Adenosine) (PUNP1), EC 2.4.2.1
   Adenosine + Phosphate <-> Adenine + Alpha-D-Ribose 1-phosphate  (cytosol)
   Genes: deoD

10. Purine-nucleoside phosphorylase (Deoxyadenosine) (PUNP2), EC 2.4.2.1
   Deoxyadenosine + Phosphate <-> 2-Deoxy-D-ribose 1-phosphate + Adenine  (cytosol)
   Genes: deoD

11. Deoxyuridine phosphorylase (DURIPP), EC 2.4.2.3, 2.4.2.1, 2.4.2.4, 2.4.2.2
   Deoxyuridine + Phosphate <-> 2-Deoxy-D-ribose 1-phosphate + Uracil  (cytosol)
   Genes: deoA or deoD

12. Thymidine phosphorylase (TMDPP), EC 2.4.2.4, 2.4.2.2
   Phosphate + Thymidine <-> 2-Deoxy-D-ribose 1-phosphate + Thymine  (cytosol)
   Genes: deoA

13. Purine-nucleoside phosphorylase (Deoxyinosine) (PUNP6), EC 2.4.2.1, 2.4.2.4
   Deoxyinosine + Phosphate <-> 2-Deoxy-D-ribose 1-phosphate + Hypoxanthine  (cytosol)
   Genes: deoD or xapA

14. Purine-nucleoside phosphorylase (Deoxyguanosine) (PUNP4), EC 2.4.2.1, 2.4.2.4
   Deoxyguanosine + Phosphate <-> 2-Deoxy-D-ribose 1-phosphate + Guanine  (cytosol)
   Genes: xapA or deoD

15. Guanine phosphoribosyltransferase (GUAPRT), EC 2.4.2.8, 2.4.2.7, 2.4.2.22
   Guanine + 5-Phospho-alpha-D-ribose 1-diphosphate -> GMP + Diphosphate  (cytosol)
   Genes: hpt or gpt

16. Guanylate kinase (GMP:ATP) (GK1), EC 2.7.4.8
   ATP + GMP <-> ADP + GDP  (cytosol)
   Genes: gmk

17. Hypoxanthine phosphoribosyltransferase (Hypoxanthine) (HXPRT), EC 2.4.2.8
   Hypoxanthine + 5-Phospho-alpha-D-ribose 1-diphosphate -> IMP + Diphosphate  (cytosol)
   Genes: gpt or hpt

18. 5'-nucleotidase (IMP) (NTD11), EC 3.1.3.5, 3.1.3.99
   H2O + IMP -> Inosine + Phosphate  (cytosol)
   Genes: umpG or yrfG

19. Purine-nucleoside phosphorylase (Inosine) (PUNP5), EC 2.4.2.15, 2.4.2.1
   Inosine + Phosphate <-> Hypoxanthine + Alpha-D-Ribose 1-phosphate  (cytosol)
   Genes: xapA or deoD

20. Hypoxanthine dehydrogenase (HXAND), EC 1.17.1.4
   H2O + Hypoxanthine + NAD+ -> H+ + NADH + Xanthine  (cytosol)
   Genes: xdhA and xdhB and xdhC

21. Xanthine dehydrogenase (XAND), EC 1.17.1.4
   H2O + NAD+ + Xanthine -> H+ + NADH + Urate  (cytosol)
   Genes: xdhA and xdhB and xdhC

22. Insosine kinase (INSK), EC 2.7.1.73
   ATP + Inosine -> ADP + H+ + IMP  (cytosol)
   Genes: gsk

23. Inosine hydrolase (INSH), EC 3.2.2.8, 3.2.2.2, 3.2.2.1
   H2O + Inosine -> Hypoxanthine + D-Ribose  (cytosol)
   Genes: rihC

24. Uracil phosphoribosyltransferase (UPPRT), EC 2.4.2.9
   5-Phospho-alpha-D-ribose 1-diphosphate + Uracil -> Diphosphate + UMP  (cytosol)
   Genes: upp

25. 5'-nucleotidase (UMP) (NTD2), EC 3.1.3.5
   H2O + UMP -> Phosphate + Uridine  (cytosol)
   Genes: umpG or yjjG or umpH

26. Uridine kinase  ATPUridine (URIK1), EC 2.7.1.48, 2.7.1.213
   ATP + Uridine -> ADP + H+ + UMP  (cytosol)
   Genes: udk

27. UMP kinase (UMPK), EC 2.7.4.4, 2.7.4.22, 2.7.4.14
   ATP + UMP <-> ADP + UDP  (cytosol)
   Genes: cmk or pyrH

28. Uridine kinase (GTP:Uridine) (URIK2), EC 2.7.1.48
   GTP + Uridine -> GDP + H+ + UMP  (cytosol)
   Genes: udk

29. Dihydrouracil dehydrogenase (NAD) (DURADx), EC 1.3.1.1
   5,6-dihydrouracil + NAD+ <-> H+ + NADH + Uracil  (cytosol)
   Genes: preA and preT

30. Pyrimidine oxygenase (PYROX)
   H+ + NADH + O2 + Uracil -> NAD+ + Ureidoacrylate peracid  (cytosol)
   Genes: rutF and rutA

31. Peroxyureidoacrylate hydrolase (URACPAH), EC 3.5.1.110
   H2O + Ureidoacrylate peracid -> Carbamate + H+ + Peroxyaminoacrylate  (cytosol)
   Genes: rutB

32. Carbamate deaminase (CBMD), EC 4.2.1.104, 3.5.1.110
   Carbamate + 2 H+ -> CO2 + Ammonium  (cytosol)
   Genes: none (spontaneous)

33. Peroxyaminoacrylate reductase (POAACR)
   NADH + Peroxyaminoacrylate -> 3-Aminoacrylate + H2O + NAD+  (cytosol)
   Genes: rutC

34. 3-aminoacrylate hydrolase (3AMACHYD), EC 3.5.1.-
   3-Aminoacrylate + H2O + H+ -> Malonate semialdehyde + Ammonium  (cytosol)
   Genes: rutD

35. Malonic semialdehyde reductase (MSAR), EC 1.1.1.298, 1.1.1.-
   H+ + Malonate semialdehyde + NADPH -> 3-Hydroxypropanoate + NADP+  (cytosol)
   Genes: rutE or ydfG

36. Adenine phosphoribosyltransferase (ADPT), EC 2.4.2.8, 2.4.2.7
   Adenine + 5-Phospho-alpha-D-ribose 1-diphosphate -> AMP + Diphosphate  (cytosol)
   Genes: apt

37. Adenine deaminase (ADD), EC 3.5.4.2
   Adenine + H2O + H+ -> Hypoxanthine + Ammonium  (cytosol)
   Genes: adeD

38. Xanthosine hydrolase (XTSNH), EC 3.2.2.1
   H2O + Xanthosine -> D-Ribose + Xanthine  (cytosol)
   Genes: rihC

39. Guanosine kinase (GSNK), EC 2.7.1.73
   ATP + Guanosine -> ADP + GMP + H+  (cytosol)
   Genes: gsk

40. Nucleoside diphosphatase  UDP (NDP7), EC 3.6.1.6, 3.6.1.5, 3.1.3.2, 3.6.1.9
   H2O + UDP -> H+ + Phosphate + UMP  (cytosol)
   Genes: yibQ

41. Nucleoside triphosphate pyrophosphorylase (gtp) (NTPP2), EC 3.6.1.8, 3.6.1.-, 3.6.1.9
   GTP + H2O -> GMP + H+ + Diphosphate  (cytosol)
   Genes: mutT or mazG

42. Nucleoside triphosphate tripolyhydrolase (NTPTP2)
   GTP + H2O -> Guanosine + Inorganic triphosphate  (cytosol)
   Genes: dgt

43. Ribonucleoside-diphosphate reductase (ADP) (RNDR1), EC 1.17.4.1
   ADP + Reduced thioredoxin -> DADP + H2O + Oxidized thioredoxin  (cytosol)
   Genes: (trxC and (nrdA and nrdB)) or (trxA and (nrdA and nrdB))

44. Nucleoside-diphosphate kinase (ATP:dADP) (NDPK8), EC 2.7.4.6
   ATP + DADP <-> ADP + DATP  (cytosol)
   Genes: adk or ndk

45. DATP amine hydrolysis (spontaneous) (DATPHs)
   DATP + H2O + H+ -> DITP(4-) + Ammonium  (cytosol)
   Genes: none (spontaneous)

46. Nucleoside triphosphate pyrophosphorylase (ditp) (NTPP10), EC 3.6.1.66, 3.6.1.-
   DITP(4-) + H2O -> DIMP C10H12N4O7P + H+ + Diphosphate  (cytosol)
   Genes: rdgB

47. 5'-nucleotidase (dIMP) (NTD12)
   DIMP C10H12N4O7P + H2O -> Deoxyinosine + Phosphate  (cytosol)
   Genes: umpG or yfbR or yrfG or yfdR

48. Nucleoside-triphosphatase (dITP) (NTP11)
   DITP(4-) + H2O -> DIDP; 2'-deoxyinosine-5'-diphosphate(3-) + H+ + Phosphate  (cytosol)
   Genes: yjjX

49. Nucleoside triphosphate pyrophosphorylase (datp) (NTPP5), EC 3.6.1.19, 3.6.1.9
   DATP + H2O -> DAMP + H+ + Diphosphate  (cytosol)
   Genes: nudB or mazG

50. 5'-nucleotidase (dAMP) (NTD6), EC 3.1.3.5, 3.1.3.89
   DAMP + H2O -> Deoxyadenosine + Phosphate  (cytosol)
   Genes: umpG or yfbR or yfdR

51. Deoxyadenosine deaminase (DADA), EC 3.5.4.4
   Deoxyadenosine + H2O + H+ -> Deoxyinosine + Ammonium  (cytosol)
   Genes: add

52. Deoxyadenylate kinase (DADK), EC 2.7.4.11, 2.7.4.13, 2.7.4.3
   ATP + DAMP <-> ADP + DADP  (cytosol)
   Genes: adk

53. Ribonucleoside-diphosphate reductase (UDP) (RNDR4), EC 1.17.4.1
   Reduced thioredoxin + UDP -> DUDP + H2O + Oxidized thioredoxin  (cytosol)
   Genes: (trxA and (nrdA and nrdB)) or ((nrdA and nrdB) and trxC)

54. Nucleoside-diphosphate kinase (ATP:dUDP) (NDPK6), EC 2.7.4.6
   ATP + DUDP <-> ADP + DUTP  (cytosol)
   Genes: adk or ndk

55. DUTP diphosphatase (DUTPDP), EC 3.6.1.-, 3.6.1.23, 3.6.1.9
   DUTP + H2O -> DUMP + H+ + Diphosphate  (cytosol)
   Genes: dut or nudI

56. Thymidylate synthase (TMDS), EC 2.1.1.45
   DUMP + 5,10-Methylenetetrahydrofolate -> 7,8-Dihydrofolate + DTMP  (cytosol)
   Genes: thyA

57. 5'-nucleotidase (dTMP) (NTD5), EC 3.1.3.35, 3.1.3.89, 3.1.3.5
   DTMP + H2O -> Phosphate + Thymidine  (cytosol)
   Genes: umpG or yjjG or yfbR or yfdR

58. Thymidine kinase (ATP:thymidine) (TMDK1), EC 2.7.1.145, 2.7.1.21
   ATP + Thymidine -> ADP + DTMP + H+  (cytosol)
   Genes: tdk

59. DTMP kinase (DTMPK), EC 2.7.4.13, 2.7.4.12, 2.7.4.9
   ATP + DTMP <-> ADP + DTDP  (cytosol)
   Genes: tmk

60. Nucleoside-diphosphate kinase (ATP:dTDP) (NDPK4), EC 2.7.4.6
   ATP + DTDP <-> ADP + DTTP  (cytosol)
   Genes: adk or ndk

61. Nucleoside triphosphate pyrophosphorylase (dttp) (NTPP7), EC 3.6.1.19, 3.6.1.9
   DTTP + H2O -> DTMP + H+ + Diphosphate  (cytosol)
   Genes: mazG or nudI or yhdE

62. RE2954 (PYK6)
   DTDP + H+ + Phosphoenolpyruvate -> DTTP + Pyruvate  (cytosol)
   Genes: pykA

63. 5'-nucleotidase (dUMP) (NTD1), EC 3.1.3.5, 3.1.3.89
   DUMP + H2O -> Deoxyuridine + Phosphate  (cytosol)
   Genes: umpG or yjjG or yfbR or yfdR

64. Deoxyuridine kinase (ATP:Deoxyuridine) (DURIK1), EC 2.7.1.145, 2.7.1.21
   ATP + Deoxyuridine -> ADP + DUMP + H+  (cytosol)
   Genes: tdk

65. 5'-nucleotidase (CMP) (NTD4), EC 3.1.3.5, 3.1.3.91
   CMP + H2O -> Cytidine + Phosphate  (cytosol)
   Genes: umpG or umpH

66. Cytidine kinase (GTP) (CYTDK2), EC 2.7.1.48, 2.7.1.213
   Cytidine + GTP -> CMP + GDP + H+  (cytosol)
   Genes: udk

67. ATP:cytidine 5'-phosphotransferase (CYTDK1), EC 2.7.1.48, 2.7.1.213
   ATP + Cytidine -> ADP + CMP + H+  (cytosol)
   Genes: udk

68. Cytidine deaminase (CYTD), EC 3.5.4.5
   Cytidine + H2O + H+ -> Ammonium + Uridine  (cytosol)
   Genes: cdd

69. CMP nucleosidase (CMPN), EC 3.2.2.10
   CMP + H2O -> Cytosine + Alpha-D-Ribose 5-phosphate  (cytosol)

70. Cytosine deaminase (CSND), EC 3.5.4.1
   Cytosine + H2O + H+ -> Ammonium + Uracil  (cytosol)
   Genes: codA

71. 5'-nucleotidase (AMP) (NTD7), EC 3.1.3.5
   AMP + H2O -> Adenosine + Phosphate  (cytosol)
   Genes: umpG or yfdR or yrfG or umpH

72. Adenosine deaminase (ADA), EC 3.5.4.4
   Adenosine + H2O + H+ -> Inosine + Ammonium  (cytosol)
   Genes: add

73. Adenosine kinase (ADNK1), EC 2.7.1.74, 2.7.1.20
   Adenosine + ATP -> ADP + AMP + H+  (cytosol)
   Genes: adk

74. Adenylate kinase (ADK1), EC 2.7.4.3
   AMP + ATP <-> 2 ADP  (cytosol)
   Genes: adk

75. Nucleoside-diphosphate kinase (ATP:UDP) (NDPK2), EC 2.7.4.6
   ATP + UDP <-> ADP + UTP  (cytosol)
   Genes: adk or ndk

76. Nucleoside triphosphate pyrophosphorylase (utp) (NTPP8), EC 3.6.1.8, 3.6.1.9
   H2O + UTP -> H+ + Diphosphate + UMP  (cytosol)
   Genes: mazG or yhdE

77. Ribonucleoside-triphosphate reductase (UTP) (flavodoxin) (RNTR4c2)
   2 Flavodoxin reduced + 2 H+ + UTP -> DUTP + 2 Flavodoxin semi oxidized + H2O  (cytosol)
   Genes: (fpr and fldA and nrdD and nrdG) or (fpr and fldB and nrdD and nrdG) or (fldA and nrdD) or (fldB and nrdD)

78. Nucleoside-diphosphate kinase (ATP:GDP) (NDPK1), EC 2.7.4.6
   ATP + GDP <-> ADP + GTP  (cytosol)
   Genes: adk or ndk

79. ADPribose diphosphatase (ADPRDP), EC 3.6.1.13
   ADPribose + H2O -> AMP + 2 H+ + Alpha-D-Ribose 5-phosphate  (cytosol)
   Genes: nudE or nudF

80. AMP nucleosidase (AMPN), EC 3.2.2.4
   AMP + H2O -> Adenine + Alpha-D-Ribose 5-phosphate  (cytosol)
   Genes: amn

81. Nucleoside triphosphate pyrophosphorylase (atp) (NTPP6), EC 3.6.1.8, 3.6.1.9
   ATP + H2O -> AMP + H+ + Diphosphate  (cytosol)
   Genes: mazG or ycaO

82. Nicotinate-nucleotide adenylyltransferase (NNATr), EC 2.7.7.18, 2.7.7.1
   ATP + H+ + Nicotinate D-ribonucleotide <-> Deamino-NAD+ + Diphosphate  (cytosol)
   Genes: nadD

83. Ap5A hydrolase (AP5AH), EC 3.6.1.61
   P1,P5-Bis(5'-adenosyl) pentaphosphate + H2O -> ADP + ATP + 2 H+  (cytosol)
   Genes: apaH

84. Adenylate cyclase (ADNCYC), EC 4.6.1.1
   ATP -> CAMP + Diphosphate  (cytosol)
   Genes: cyaA

85. 3',5'-cyclic-nucleotide phosphodiesterase (PDE1), EC 3.1.4.53, 3.1.4.17
   CAMP + H2O -> AMP + H+  (cytosol)
   Genes: dosP or cpdA

86. Nucleoside-triphosphatase (GTP) (NTP3), EC 3.6.1.5, 3.6.5.5, 3.6.1.15, 3.6.5.3, 3.6.5.1, 3.6.5.2, 3.6.5.6, 3.6.5.4
   GTP + H2O -> GDP + H+ + Phosphate  (cytosol)
   Genes: rsgA or yjiA or hypB or argK or yeiR or selB or hflX

87. Adentylate kinase (GTP) (ADK3), EC 2.7.4.10, 2.7.4.4
   AMP + GTP <-> ADP + GDP  (cytosol)
   Genes: adk

88. Gp4G hydrolase (GP4GH)
   P1,P4-Bis(5'-guanosyl) tetraphosphate + H2O -> 2 GDP + 2 H+  (cytosol)
   Genes: apaH

89. Nucleoside-triphosphatase (GTP) (periplasm) (NTP3pp), EC 3.6.1.5, 3.6.5.5, 3.6.1.15, 3.6.5.3, 3.6.5.1, 3.6.5.2, 3.6.5.6, 3.6.5.4
   GTP + H2O -> GDP + H+ + Phosphate  (periplasm)
   Genes: appA

90. Cytidylate kinase (CMP) (CYTK1), EC 2.7.4.25, 2.7.4.14
   ATP + CMP <-> ADP + CDP  (cytosol)
   Genes: cmk

91. CDP phosphohydrolase (CDPPH), EC 3.6.1.6, 3.6.1.5
   CDP + H2O -> CMP + H+ + Phosphate  (cytosol)
   Genes: yibQ

92. Ribonucleoside-diphosphate reductase (CDP) (RNDR3), EC 1.17.4.1
   CDP + Reduced thioredoxin -> DCDP + H2O + Oxidized thioredoxin  (cytosol)
   Genes: (trxA and (nrdA and nrdB)) or (trxC and (nrdA and nrdB))

93. Nucleoside-diphosphate kinase (ATP:dCDP) (NDPK7), EC 2.7.4.6
   ATP + DCDP <-> ADP + DCTP  (cytosol)
   Genes: adk or ndk

94. Nucleoside triphosphate pyrophosphorylase (dctp) (NTPP3), EC 3.6.1.9, 3.6.1.12, 3.6.1.65
   DCTP + H2O -> DCMP + H+ + Diphosphate  (cytosol)
   Genes: nudI or mazG or nudG

95. Cytidylate kinase (dCMP) (CYTK2), EC 2.7.4.13, 2.7.4.14, 2.7.4.25
   ATP + DCMP <-> ADP + DCDP  (cytosol)
   Genes: cmk

96. 5'-nucleotidase (dCMP) (NTD3), EC 3.1.3.5, 3.1.3.89
   DCMP + H2O -> Deoxycytidine + Phosphate  (cytosol)
   Genes: umpG or yfbR or yfdR

97. Deoxycytidine deaminase (DCYTD), EC 3.5.4.5
   Deoxycytidine + H2O + H+ -> Deoxyuridine + Ammonium  (cytosol)
   Genes: cdd

98. DCTP deaminase (DCTPD), EC 3.5.4.13
   DCTP + H2O + H+ -> DUTP + Ammonium  (cytosol)
   Genes: dcd

99. Nucleoside-diphosphate kinase (ATP:CDP) (NDPK3), EC 2.7.4.6
   ATP + CDP <-> ADP + CTP  (cytosol)
   Genes: ndk or adk

100. Nucleoside triphosphate pyrophosphorylase (ctp) (NTPP4), EC 3.6.1.8, 3.6.1.9, 3.6.1.65
   CTP + H2O -> CMP + H+ + Diphosphate  (cytosol)
   Genes: nudG or mazG

101. Nucleoside-triphosphatase (CTP) (NTP5), EC 3.6.1.5, 3.6.1.15
   CTP + H2O -> CDP + H+ + Phosphate  (cytosol)
   Genes: rsgA

102. Ribonucleoside-diphosphate reductase (CDP) (glutaredoxin) (RNDR3b)
   CDP + Glutaredoxin (reduced) -> DCDP + Glutaredoxin (oxidized) + H2O  (cytosol)
   Genes: (grxA and (nrdE and nrdF)) or ((nrdE and nrdF) and grxC) or ((nrdE and nrdF) and grxB) or ((nrdE and nrdF) and grxD)

103. Pyruvate kinase(4) (PYK4), EC 2.7.1.40
   CDP + H+ + Phosphoenolpyruvate -> CTP + Pyruvate  (cytosol)
   Genes: pykA

104. Ribonucleoside-triphosphate reductase (CTP) (flavodoxin) (RNTR3c2)
   CTP + 2 Flavodoxin reduced + 2 H+ -> DCTP + 2 Flavodoxin semi oxidized + H2O  (cytosol)
   Genes: (fpr and fldA and nrdD and nrdG) or (fpr and fldB and nrdD and nrdG) or (fldB and nrdD) or (fldA and nrdD)

105. 5'-nucleotidase (dGMP) (NTD8pp), EC 3.1.3.5, 3.1.3.89
   DGMP + H2O -> Deoxyguanosine + Phosphate  (periplasm)
   Genes: aphA or ushA

106. Ribonucleoside-diphosphate reductase (UDP) (glutaredoxin) (RNDR4b)
   Glutaredoxin (reduced) + UDP -> DUDP + Glutaredoxin (oxidized) + H2O  (cytosol)
   Genes: (grxA and (nrdE and nrdF)) or ((nrdE and nrdF) and grxC) or ((nrdE and nrdF) and grxD) or ((nrdE and nrdF) and grxB)

107. Ribonucleoside-diphosphate reductase (ADP) (glutaredoxin) (RNDR1b)
   ADP + Glutaredoxin (reduced) -> DADP + Glutaredoxin (oxidized) + H2O  (cytosol)
   Genes: ((nrdE and nrdF) and grxB) or ((nrdE and nrdF) and grxC) or (grxA and (nrdE and nrdF)) or ((nrdE and nrdF) and grxD)

108. Ribonucleoside-diphosphate reductase (GDP) (glutaredoxin) (RNDR2b)
   GDP + Glutaredoxin (reduced) -> DGDP + Glutaredoxin (oxidized) + H2O  (cytosol)
   Genes: (grxA and (nrdE and nrdF)) or ((nrdE and nrdF) and grxB) or ((nrdE and nrdF) and grxD) or ((nrdE and nrdF) and grxC)

109. Nucleoside-diphosphate kinase (ATP:dGDP) (NDPK5), EC 2.7.4.6
   ATP + DGDP <-> ADP + DGTP  (cytosol)
   Genes: adk or ndk

110. Nucleoside triphosphate pyrophosphorylase (dgtp) (NTPP1), EC 3.6.1.-, 3.6.1.19, 3.6.1.9
   DGTP + H2O -> DGMP + H+ + Diphosphate  (cytosol)
   Genes: mutT or mazG

111. Deoxyguanylate kinase (dGMP:ATP) (DGK1), EC 2.7.4.13, 2.7.4.12, 2.7.4.8
   ATP + DGMP <-> ADP + DGDP  (cytosol)
   Genes: gmk

112. 5'-nucleotidase (dGMP) (NTD8), EC 3.1.3.5, 3.1.3.89
   DGMP + H2O -> Deoxyguanosine + Phosphate  (cytosol)
   Genes: umpG or yfbR or yrfG or yfdR

113. Nucleoside triphosphate tripolyhydrolase (NTPTP1), EC 3.1.5.1
   DGTP + H2O -> Deoxyguanosine + Inorganic triphosphate  (cytosol)
   Genes: dgt

114. Guanylate cyclase (GUACYC), EC 4.6.1.2, 4.6.1.1
   GTP -> 3',5'-Cyclic GMP + Diphosphate  (cytosol)

115. 3',5'-cyclic-nucleotide phosphodiesterase (PDE4), EC 3.1.4.35, 3.1.4.17
   3',5'-Cyclic GMP + H2O -> GMP + H+  (cytosol)
   Genes: dosP

116. 2',3'-cyclic-nucleotide phosphodiesterase (UMP) (periplasm) (23PDE2pp), EC 3.1.4.16
   2',3'-Cyclic UMP + H2O -> 3 UMP + H+  (periplasm)
   Genes: cpdB

117. 3'-nucleotidase (UMP) (periplasm) (3NTD2pp), EC 3.1.3.6
   3 UMP + H2O -> Phosphate + Uridine  (periplasm)
   Genes: cpdB or phoA

118. 2',3'-cyclic-nucleotide phosphodiesterase (CMP) (periplasm) (23PDE4pp), EC 3.1.4.16
   2',3'-Cyclic CMP + H2O -> 3 CMP + H+  (periplasm)
   Genes: cpdB

119. 3'-nucleotidase (CMP) (periplasm) (3NTD4pp), EC 3.1.3.6
   3 CMP + H2O -> Cytidine + Phosphate  (periplasm)
   Genes: cpdB or phoA

120. 2',3'-cyclic-nucleotide phosphodiesterase (GMP) (periplasm) (23PDE9pp), EC 3.1.4.16
   2',3'-Cyclic GMP + H2O -> Guanosine 3 phosphate + H+  (periplasm)
   Genes: cpdB

121. 3'-nucleotidase (GMP) (periplasm) (3NTD9pp), EC 3.1.3.6
   Guanosine 3 phosphate + H2O -> Guanosine + Phosphate  (periplasm)
   Genes: cpdB or phoA

122. ATP amine hydrolysis (spontaneous) (ATPHs), EC 3.5.4.17, 3.5.4.18
   ATP + H2O + H+ -> ITP + Ammonium  (cytosol)
   Genes: none (spontaneous)

123. Adentylate kinase (ITP) (ADK4)
   AMP + ITP <-> ADP + IDP  (cytosol)
   Genes: adk

124. Nucleoside triphosphate pyrophosphorylase (itp) (NTPP9), EC 3.6.1.8, 3.6.1.-, 3.6.1.9
   H2O + ITP -> H+ + IMP + Diphosphate  (cytosol)
   Genes: rdgB

125. Nucleoside-triphosphatase (ITP) (NTP10), EC 3.6.1.5
   H2O + ITP -> H+ + IDP + Phosphate  (cytosol)
   Genes: rsgA or yjjX

126. GTP amine hydrolysis (spontaneous) (GTPHs)
   GTP + H2O + H+ -> Ammonium + XTP  (cytosol)
   Genes: none (spontaneous)

127. Nucleoside triphosphate pyrophosphorylase (xtp) (NTPP11), EC 3.6.1.66, 3.6.1.-
   H2O + XTP -> H+ + Diphosphate + Xanthosine 5'-phosphate  (cytosol)
   Genes: rdgB

128. Nucleoside-triphosphatase (XTP) (NTP12), EC 3.6.1
   H2O + XTP -> H+ + Phosphate + XDP  (cytosol)
   Genes: yjjX

129. 5'-nucleotidase (XMP) (NTD10pp), EC 3.1.3.5
   H2O + Xanthosine 5'-phosphate -> Phosphate + Xanthosine  (periplasm)
   Genes: aphA or ushA

130. 5'-nucleotidase (dUMP) (NTD1pp), EC 3.1.3.5, 3.1.3.89
   DUMP + H2O -> Deoxyuridine + Phosphate  (periplasm)
   Genes: ushA or aphA

131. 5'-nucleotidase (UMP) (NTD2pp), EC 3.1.3.5
   H2O + UMP -> Phosphate + Uridine  (periplasm)
   Genes: aphA or ushA or phoA

132. 5'-nucleotidase (dCMP) (NTD3pp), EC 3.1.3.5, 3.1.3.89
   DCMP + H2O -> Deoxycytidine + Phosphate  (periplasm)
   Genes: ushA or aphA

133. 5'-nucleotidase (CMP) (NTD4pp), EC 3.1.3.5, 3.1.3.91
   CMP + H2O -> Cytidine + Phosphate  (periplasm)
   Genes: ushA or aphA or phoA

134. 5'-nucleotidase (dTMP) (NTD5pp), EC 3.1.3.35, 3.1.3.89, 3.1.3.5
   DTMP + H2O -> Phosphate + Thymidine  (periplasm)
   Genes: aphA or ushA

135. 5'-nucleotidase (dAMP) (NTD6pp), EC 3.1.3.5, 3.1.3.89
   DAMP + H2O -> Deoxyadenosine + Phosphate  (periplasm)
   Genes: ushA or aphA

136. 5'-nucleotidase (AMP) (NTD7pp), EC 3.1.3.5
   AMP + H2O -> Adenosine + Phosphate  (periplasm)
   Genes: ushA or aphA or phoA

137. 5'-nucleotidase (GMP) (NTD9pp), EC 3.1.3.5
   GMP + H2O -> Guanosine + Phosphate  (periplasm)
   Genes: ushA or aphA or phoA

138. 5'-nucleotidase (dIMP) (periplasm) (NTD12pp)
   DIMP C10H12N4O7P + H2O -> Deoxyinosine + Phosphate  (periplasm)
   Genes: ushA or aphA

139. 2',3'-cyclic-nucleotide phosphodiesterase (AMP) (periplasm) (23PDE7pp), EC 3.1.4.16
   2',3'-Cyclic AMP + H2O -> 3 AMP + H+  (periplasm)
   Genes: cpdB

140. 3'-nucleotidase (AMP) (periplasm) (3NTD7pp), EC 3.1.3.6
   3 AMP + H2O -> Adenosine + Phosphate  (periplasm)
   Genes: cpdB or phoA

141. Ribonucleoside-diphosphate reductase (GDP) (RNDR2), EC 1.17.4.1
   GDP + Reduced thioredoxin -> DGDP + H2O + Oxidized thioredoxin  (cytosol)
   Genes: (trxA and (nrdA and nrdB)) or (trxC and (nrdA and nrdB))

142. 5'-nucleotidase (IMP) (NTD11pp), EC 3.1.3.5, 3.1.3.99
   H2O + IMP -> Inosine + Phosphate  (periplasm)
   Genes: ushA or aphA

143. Diguanylate cyclase (DGUNC)
   2 GTP -> Cyclic diguanosine monophosphate + 2 Diphosphate  (cytosol)
   Genes: dgcM or dgcP or dgcZ or dgcT or dosC

144. Linear diguanylate phosphodiesterase (LDGUNPD)
   5-Phosphoguanylyl(3->5)guanosine + H2O -> 2 GMP + H+  (cytosol)
   Genes: pdeR

145. Ribonucleoside-triphosphate reductase (ATP) (flavodoxin) (RNTR1c2)
   ATP + 2 Flavodoxin reduced + 2 H+ -> DATP + 2 Flavodoxin semi oxidized + H2O  (cytosol)
   Genes: (fpr and fldA and nrdD and nrdG) or (fpr and fldB and nrdD and nrdG) or (fldA and nrdD) or (fldB and nrdD)

146. Ribonucleoside-triphosphate reductase (GTP) (flavodoxin) (RNTR2c2)
   2 Flavodoxin reduced + GTP + 2 H+ -> DGTP + 2 Flavodoxin semi oxidized + H2O  (cytosol)
   Genes: (fpr and fldB and nrdD and nrdG) or (fldB and nrdD) or (fpr and fldA and nrdD and nrdG) or (fldA and nrdD)

147. Ap4A synthetase (AP4AS), EC 2.7.7
   2 ATP + H+ -> P1,P4-Bis(5'-adenosyl) tetraphosphate + Diphosphate  (cytosol)
   Genes: lysU

148. Ap4A hydrolase (AP4AH), EC 3.6.1.41
   P1,P4-Bis(5'-adenosyl) tetraphosphate + H2O -> 2 ADP + 2 H+  (cytosol)
   Genes: apaH

149. Pyruvate kinase(2) (PYK2), EC 2.7.1.40
   H+ + Phosphoenolpyruvate + UDP -> Pyruvate + UTP  (cytosol)
   Genes: pykA

150. Pyruvate kinase(3) (PYK3), EC 2.7.1.40
   GDP + H+ + Phosphoenolpyruvate -> GTP + Pyruvate  (cytosol)
   Genes: pykA

Genes: udk, gpt, hpt, adk, ndk, udp, deoA, deoD, nudJ, yibQ, mutT, mazG, dgt, xapA, trxC, nrdA, nrdB, trxA, thyA, tdk, gsk, umpG, yjjG, umpH, yfbR, yfdR, cmk, pyrH, upp, yrfG, apt, add, adeD, guaD, gmk, tmk, nudE, nudF, amn, nudI, nudG, ycaO, yhdE, cdd, dcd, codA, nadD, apaH, cyaA, rsgA, yjiA, hypB, argK, yeiR, selB, hflX, appA, aphA, ushA, grxA, nrdE, nrdF, grxC, grxB, grxD, cpdB, phoA, rdgB, rihC, nudB, xdhA, xdhB, xdhC, dut, dosP, cpdA, yjjX, preA, preT, dgcM, dgcP, dgcZ, dgcT, dosC, rutD, pdeR, fpr, fldA, nrdD, nrdG, fldB, rutE, ydfG, pykA, rutB, lysU, rutC, rutF, rutA